Lactobacillus rhamnosus strain ASCC 1521 (Tjmoutinho/Lactobacillus): Valine, leucine and isoleucine degradation
Organism: Lacticaseibacillus rhamnosus
4 reactions and 2 genes.
The model file names no subsystems; reactions are grouped by the subsystem or pathway that their identifiers have in BiGG, VMH, KEGG or MetaCyc, so a group may be only a fragment of its pathway.

1. L-Isoleucine:2-oxoglutarate aminotransferase (rxn01575_c), EC 2.6.1.42
   2-Oxoglutarate + L-Isoleucine ⇌ L-Glutamate + 3MOP  (cytosol)
   Genes: 47715_._211_._peg_._1928

2. L-Valine:2-oxoglutarate aminotransferase (rxn00903_c), EC 2.6.1.42, 2.6.1.6
   2-Oxoglutarate + L-Valine ⇌ L-Glutamate + 3-Methyl-2-oxobutanoate  (cytosol)
   Genes: 47715_._211_._peg_._1928

3. L-Leucine:2-oxoglutarate aminotransferase (rxn00806_c), EC 2.6.1.42, 2.6.1.6, 2.6.1.67
   2-Oxoglutarate + L-Leucine ⇌ L-Glutamate + 4MOP  (cytosol)
   Genes: 47715_._211_._peg_._1928

4. acetyl-CoA:propanoyl-CoA 2-C-acetyltransferase (rxn00676_c), EC 2.3.1.16, 2.3.1.9
   Acetyl-CoA + Propionyl-CoA ⇌ CoA + 2-Methylacetoacetyl-CoA  (cytosol)
   Genes: 47715_._211_._peg_._1160